SLIME reaction in Saccharomyces cerevisiae S288C (part 2 of 2)
Subsystem of Model Exported from COBRA Toolbox (hongzhonglu/yeast_GEM_multi_omics_analysis), a genome-scale metabolic model of Saccharomyces cerevisiae S288C. It holds 188 reactions.

94. triglyceride (1-18:1, 2-18:1, 3-18:0) [endoplasmic reticulum membrane] SLIME rxn
   triglyceride (1-18:1, 2-18:1, 3-18:0) -> 0.887465 triglyceride backbone + 0.284483 C18:0 chain + 0.564934 C18:1 chain  (cytoplasm)
   Note: pseudo-reaction part of the SLIMEr formalism (PR #112); units in mg/gDWh

95. triglyceride (1-16:0, 2-16:1, 3-18:1) [endoplasmic reticulum membrane] SLIME rxn
   triglyceride (1-16:0, 2-16:1, 3-18:1) -> 0.831358 triglyceride backbone + 0.256429 C16:0 chain + 0.254413 C16:1 chain + 0.282467 C18:1 chain  (cytoplasm)
   Note: pseudo-reaction part of the SLIMEr formalism (PR #112); units in mg/gDWh

96. triglyceride (1-16:0, 2-18:1, 3-18:1) [endoplasmic reticulum membrane] SLIME rxn
   triglyceride (1-16:0, 2-18:1, 3-18:1) -> 0.859411 triglyceride backbone + 0.256429 C16:0 chain + 0.564934 C18:1 chain  (cytoplasm)
   Note: pseudo-reaction part of the SLIMEr formalism (PR #112); units in mg/gDWh

97. triglyceride (1-16:1, 2-16:1, 3-18:1) [endoplasmic reticulum membrane] SLIME rxn
   triglyceride (1-16:1, 2-16:1, 3-18:1) -> 0.829342 triglyceride backbone + 0.508826 C16:1 chain + 0.282467 C18:1 chain  (cytoplasm)
   Note: pseudo-reaction part of the SLIMEr formalism (PR #112); units in mg/gDWh

98. triglyceride (1-16:1, 2-18:1, 3-18:1) [endoplasmic reticulum membrane] SLIME rxn
   triglyceride (1-16:1, 2-18:1, 3-18:1) -> 0.857395 triglyceride backbone + 0.254413 C16:1 chain + 0.564934 C18:1 chain  (cytoplasm)
   Note: pseudo-reaction part of the SLIMEr formalism (PR #112); units in mg/gDWh

99. triglyceride (1-18:0, 2-16:1, 3-18:1) [endoplasmic reticulum membrane] SLIME rxn
   triglyceride (1-18:0, 2-16:1, 3-18:1) -> 0.859411 triglyceride backbone + 0.254413 C16:1 chain + 0.284483 C18:0 chain + 0.282467 C18:1 chain  (cytoplasm)
   Note: pseudo-reaction part of the SLIMEr formalism (PR #112); units in mg/gDWh

100. triglyceride (1-18:0, 2-18:1, 3-18:1) [endoplasmic reticulum membrane] SLIME rxn
   triglyceride (1-18:0, 2-18:1, 3-18:1) -> 0.887465 triglyceride backbone + 0.284483 C18:0 chain + 0.564934 C18:1 chain  (cytoplasm)
   Note: pseudo-reaction part of the SLIMEr formalism (PR #112); units in mg/gDWh

101. triglyceride (1-18:1, 2-16:1, 3-18:1) [endoplasmic reticulum membrane] SLIME rxn
   triglyceride (1-18:1, 2-16:1, 3-18:1) -> 0.857395 triglyceride backbone + 0.254413 C16:1 chain + 0.564934 C18:1 chain  (cytoplasm)
   Note: pseudo-reaction part of the SLIMEr formalism (PR #112); units in mg/gDWh

102. triglyceride (1-18:1, 2-18:1, 3-18:1) [endoplasmic reticulum membrane] SLIME rxn
   triglyceride (1-18:1, 2-18:1, 3-18:1) -> 0.885449 triglyceride backbone + 0.8474 C18:1 chain  (cytoplasm)
   Note: pseudo-reaction part of the SLIMEr formalism (PR #112); units in mg/gDWh

103. ceramide-1 (C24) [Golgi] SLIME rxn
   ceramide-1 (C24) -> 0.652142 ceramide backbone + 0.284483 C18:0 chain + 0.368644 C24:0 chain  (cytoplasm)
   Note: pseudo-reaction part of the SLIMEr formalism (PR #112); units in mg/gDWh

104. ceramide-1 (C26) [Golgi] SLIME rxn
   ceramide-1 (C26) -> 0.680196 ceramide backbone + 0.284483 C18:0 chain + 0.396698 C26:0 chain  (cytoplasm)
   Note: pseudo-reaction part of the SLIMEr formalism (PR #112); units in mg/gDWh

105. ceramide-2 (C24) [Golgi] SLIME rxn
   ceramide-2 (C24) -> 0.668141 ceramide backbone + 0.284483 C18:0 chain + 0.368644 C24:0 chain  (cytoplasm)
   Note: pseudo-reaction part of the SLIMEr formalism (PR #112); units in mg/gDWh

106. ceramide-2 (C26) [Golgi] SLIME rxn
   ceramide-2 (C26) -> 0.696195 ceramide backbone + 0.284483 C18:0 chain + 0.396698 C26:0 chain  (cytoplasm)
   Note: pseudo-reaction part of the SLIMEr formalism (PR #112); units in mg/gDWh

107. ceramide-2' (C24) [Golgi] SLIME rxn
   ceramide-2' (C24) -> 0.668141 ceramide backbone + 0.284483 C18:0 chain + 0.368644 C24:0 chain  (cytoplasm)
   Note: pseudo-reaction part of the SLIMEr formalism (PR #112); units in mg/gDWh

108. ceramide-2' (C26) [Golgi] SLIME rxn
   ceramide-2' (C26) -> 0.696195 ceramide backbone + 0.284483 C18:0 chain + 0.396698 C26:0 chain  (cytoplasm)
   Note: pseudo-reaction part of the SLIMEr formalism (PR #112); units in mg/gDWh

109. ceramide-3 (C24) [Golgi] SLIME rxn
   ceramide-3 (C24) -> 0.684141 ceramide backbone + 0.284483 C18:0 chain + 0.368644 C24:0 chain  (cytoplasm)
   Note: pseudo-reaction part of the SLIMEr formalism (PR #112); units in mg/gDWh

110. ceramide-3 (C26) [Golgi] SLIME rxn
   ceramide-3 (C26) -> 0.712194 ceramide backbone + 0.284483 C18:0 chain + 0.396698 C26:0 chain  (cytoplasm)
   Note: pseudo-reaction part of the SLIMEr formalism (PR #112); units in mg/gDWh

111. ceramide-4 (C24) [Golgi] SLIME rxn
   ceramide-4 (C24) -> 0.70014 ceramide backbone + 0.284483 C18:0 chain + 0.368644 C24:0 chain  (cytoplasm)
   Note: pseudo-reaction part of the SLIMEr formalism (PR #112); units in mg/gDWh

112. ceramide-4 (C26) [Golgi] SLIME rxn
   ceramide-4 (C26) -> 0.728194 ceramide backbone + 0.284483 C18:0 chain + 0.396698 C26:0 chain  (cytoplasm)
   Note: pseudo-reaction part of the SLIMEr formalism (PR #112); units in mg/gDWh

113. phytosphingosine [endoplasmic reticulum] SLIME rxn
   phytosphingosine -> 0.317513 long-chain base backbone + 0.284483 C18:0 chain  (cytoplasm)
   Note: pseudo-reaction part of the SLIMEr formalism (PR #112); units in mg/gDWh

114. phytosphingosine 1-phosphate [endoplasmic reticulum] SLIME rxn
   phytosphingosine 1-phosphate -> 0.397493 long-chain base phosphate backbone + 0.284483 C18:0 chain  (cytoplasm)
   Note: pseudo-reaction part of the SLIMEr formalism (PR #112); units in mg/gDWh

115. sphinganine [endoplasmic reticulum] SLIME rxn
   sphinganine -> 0.302521 long-chain base backbone + 0.284483 C18:0 chain  (cytoplasm)
   Note: pseudo-reaction part of the SLIMEr formalism (PR #112); units in mg/gDWh

116. sphinganine 1-phosphate [endoplasmic reticulum] SLIME rxn
   sphinganine 1-phosphate -> 0.380485 long-chain base phosphate backbone + 0.284483 C18:0 chain  (cytoplasm)
   Note: pseudo-reaction part of the SLIMEr formalism (PR #112); units in mg/gDWh

117. phosphatidate (1-16:0, 2-16:1) [endoplasmic reticulum membrane] SLIME rxn
   phosphatidate (1-16:0, 2-16:1) -> 0.64487 phosphatidate backbone + 0.256429 C16:0 chain + 0.254413 C16:1 chain  (cytoplasm)
   Note: pseudo-reaction part of the SLIMEr formalism (PR #112); units in mg/gDWh

118. phosphatidate (1-16:0, 2-18:1) [endoplasmic reticulum membrane] SLIME rxn
   phosphatidate (1-16:0, 2-18:1) -> 0.67494 phosphatidate backbone + 0.256429 C16:0 chain + 0.282467 C18:1 chain  (cytoplasm)
   Note: pseudo-reaction part of the SLIMEr formalism (PR #112); units in mg/gDWh

119. phosphatidate (1-16:1, 2-16:1) [endoplasmic reticulum membrane] SLIME rxn
   phosphatidate (1-16:1, 2-16:1) -> 0.64487 phosphatidate backbone + 0.508826 C16:1 chain  (cytoplasm)
   Note: pseudo-reaction part of the SLIMEr formalism (PR #112); units in mg/gDWh

120. phosphatidate (1-16:1, 2-18:1) [endoplasmic reticulum membrane] SLIME rxn
   phosphatidate (1-16:1, 2-18:1) -> 0.672924 phosphatidate backbone + 0.254413 C16:1 chain + 0.282467 C18:1 chain  (cytoplasm)
   Note: pseudo-reaction part of the SLIMEr formalism (PR #112); units in mg/gDWh

121. phosphatidate (1-18:0, 2-16:1) [endoplasmic reticulum membrane] SLIME rxn
   phosphatidate (1-18:0, 2-16:1) -> 0.67494 phosphatidate backbone + 0.254413 C16:1 chain + 0.284483 C18:0 chain  (cytoplasm)
   Note: pseudo-reaction part of the SLIMEr formalism (PR #112); units in mg/gDWh

122. phosphatidate (1-18:0, 2-18:1) [endoplasmic reticulum membrane] SLIME rxn
   phosphatidate (1-18:0, 2-18:1) -> 0.702993 phosphatidate backbone + 0.284483 C18:0 chain + 0.282467 C18:1 chain  (cytoplasm)
   Note: pseudo-reaction part of the SLIMEr formalism (PR #112); units in mg/gDWh

123. phosphatidate (1-18:1, 2-16:1) [endoplasmic reticulum membrane] SLIME rxn
   phosphatidate (1-18:1, 2-16:1) -> 0.672924 phosphatidate backbone + 0.254413 C16:1 chain + 0.282467 C18:1 chain  (cytoplasm)
   Note: pseudo-reaction part of the SLIMEr formalism (PR #112); units in mg/gDWh

124. phosphatidate (1-18:1, 2-18:1) [endoplasmic reticulum membrane] SLIME rxn
   phosphatidate (1-18:1, 2-18:1) -> 0.700978 phosphatidate backbone + 0.564934 C18:1 chain  (cytoplasm)
   Note: pseudo-reaction part of the SLIMEr formalism (PR #112); units in mg/gDWh

125. diglyceride (1-16:0, 2-16:1) [endoplasmic reticulum membrane] SLIME rxn
   diglyceride (1-16:0, 2-16:1) -> 0.568922 diglyceride backbone + 0.256429 C16:0 chain + 0.254413 C16:1 chain  (cytoplasm)
   Note: pseudo-reaction part of the SLIMEr formalism (PR #112); units in mg/gDWh

126. diglyceride (1-16:0, 2-18:1) [endoplasmic reticulum membrane] SLIME rxn
   diglyceride (1-16:0, 2-18:1) -> 0.59496 diglyceride backbone + 0.256429 C16:0 chain + 0.282467 C18:1 chain  (cytoplasm)
   Note: pseudo-reaction part of the SLIMEr formalism (PR #112); units in mg/gDWh

127. diglyceride (1-16:1, 2-16:1) [endoplasmic reticulum membrane] SLIME rxn
   diglyceride (1-16:1, 2-16:1) -> 0.56489 diglyceride backbone + 0.508826 C16:1 chain  (cytoplasm)
   Note: pseudo-reaction part of the SLIMEr formalism (PR #112); units in mg/gDWh

128. diglyceride (1-16:1, 2-18:1) [endoplasmic reticulum membrane] SLIME rxn
   diglyceride (1-16:1, 2-18:1) -> 0.592944 diglyceride backbone + 0.254413 C16:1 chain + 0.282467 C18:1 chain  (cytoplasm)
   Note: pseudo-reaction part of the SLIMEr formalism (PR #112); units in mg/gDWh

129. diglyceride (1-18:0, 2-16:1) [endoplasmic reticulum membrane] SLIME rxn
   diglyceride (1-18:0, 2-16:1) -> 0.59496 diglyceride backbone + 0.254413 C16:1 chain + 0.284483 C18:0 chain  (cytoplasm)
   Note: pseudo-reaction part of the SLIMEr formalism (PR #112); units in mg/gDWh

130. diglyceride (1-18:0, 2-18:1) [endoplasmic reticulum membrane] SLIME rxn
   diglyceride (1-18:0, 2-18:1) -> 0.623014 diglyceride backbone + 0.284483 C18:0 chain + 0.282467 C18:1 chain  (cytoplasm)
   Note: pseudo-reaction part of the SLIMEr formalism (PR #112); units in mg/gDWh

131. diglyceride (1-18:1, 2-16:1) [endoplasmic reticulum membrane] SLIME rxn
   diglyceride (1-18:1, 2-16:1) -> 0.592944 diglyceride backbone + 0.254413 C16:1 chain + 0.282467 C18:1 chain  (cytoplasm)
   Note: pseudo-reaction part of the SLIMEr formalism (PR #112); units in mg/gDWh

132. diglyceride (1-18:1, 2-18:1) [endoplasmic reticulum membrane] SLIME rxn
   diglyceride (1-18:1, 2-18:1) -> 0.620998 diglyceride backbone + 0.564934 C18:1 chain  (cytoplasm)
   Note: pseudo-reaction part of the SLIMEr formalism (PR #112); units in mg/gDWh

133. sn-2-acyl-1-lysophosphatidylinositol (16:1) [endoplasmic reticulum membrane] SLIME rxn
   sn-2-acyl-1-lysophosphatidylinositol (16:1) -> 0.564567 sn-2-acyl-1-lysophosphatidylinositol backbone + 0.254413 C16:1 chain  (cytoplasm)
   Note: pseudo-reaction part of the SLIMEr formalism (PR #112); units in mg/gDWh

134. sn-2-acyl-1-lysophosphatidylinositol (18:1) [endoplasmic reticulum membrane] SLIME rxn
   sn-2-acyl-1-lysophosphatidylinositol (18:1) -> 0.592621 sn-2-acyl-1-lysophosphatidylinositol backbone + 0.282467 C18:1 chain  (cytoplasm)
   Note: pseudo-reaction part of the SLIMEr formalism (PR #112); units in mg/gDWh

135. phosphatidylglycerol (1-16:0, 2-16:1) [mitochondrial membrane] SLIME rxn
   phosphatidylglycerol (1-16:0, 2-16:1) -> 0.720965 phosphatidylglycerol backbone + 0.256429 C16:0 chain + 0.254413 C16:1 chain  (cytoplasm)
   Note: pseudo-reaction part of the SLIMEr formalism (PR #112); units in mg/gDWh

136. phosphatidylglycerol (1-16:1, 2-16:1) [mitochondrial membrane] SLIME rxn
   phosphatidylglycerol (1-16:1, 2-16:1) -> 0.71895 phosphatidylglycerol backbone + 0.508826 C16:1 chain  (cytoplasm)
   Note: pseudo-reaction part of the SLIMEr formalism (PR #112); units in mg/gDWh

137. phosphatidylglycerol (1-18:0, 2-16:1) [mitochondrial membrane] SLIME rxn
   phosphatidylglycerol (1-18:0, 2-16:1) -> 0.749019 phosphatidylglycerol backbone + 0.254413 C16:1 chain + 0.284483 C18:0 chain  (cytoplasm)
   Note: pseudo-reaction part of the SLIMEr formalism (PR #112); units in mg/gDWh

138. phosphatidylglycerol (1-18:1, 2-16:1) [mitochondrial membrane] SLIME rxn
   phosphatidylglycerol (1-18:1, 2-16:1) -> 0.747003 phosphatidylglycerol backbone + 0.254413 C16:1 chain + 0.282467 C18:1 chain  (cytoplasm)
   Note: pseudo-reaction part of the SLIMEr formalism (PR #112); units in mg/gDWh

139. phosphatidylglycerol (1-16:0, 2-18:1) [mitochondrial membrane] SLIME rxn
   phosphatidylglycerol (1-16:0, 2-18:1) -> 0.749019 phosphatidylglycerol backbone + 0.256429 C16:0 chain + 0.282467 C18:1 chain  (cytoplasm)
   Note: pseudo-reaction part of the SLIMEr formalism (PR #112); units in mg/gDWh

140. phosphatidylglycerol (1-16:1, 2-18:1) [mitochondrial membrane] SLIME rxn
   phosphatidylglycerol (1-16:1, 2-18:1) -> 0.747003 phosphatidylglycerol backbone + 0.254413 C16:1 chain + 0.282467 C18:1 chain  (cytoplasm)
   Note: pseudo-reaction part of the SLIMEr formalism (PR #112); units in mg/gDWh

141. cardiolipin (1-16:0, 2-16:1, 3-16:0, 4-16:1) [mitochondrial membrane] SLIME rxn
   cardiolipin (1-16:0, 2-16:1, 3-16:0, 4-16:1) -> 1.35185 cardiolipin backbone + 0.512858 C16:0 chain + 0.508826 C16:1 chain  (cytoplasm)
   Note: pseudo-reaction part of the SLIMEr formalism (PR #112); units in mg/gDWh

142. cardiolipin (1-16:0, 2-16:1, 3-16:1, 4-16:1) [mitochondrial membrane] SLIME rxn
   cardiolipin (1-16:0, 2-16:1, 3-16:1, 4-16:1) -> 1.34782 cardiolipin backbone + 0.256429 C16:0 chain + 0.763239 C16:1 chain  (cytoplasm)
   Note: pseudo-reaction part of the SLIMEr formalism (PR #112); units in mg/gDWh

143. cardiolipin (1-16:0, 2-16:1, 3-18:0, 4-16:1) [mitochondrial membrane] SLIME rxn
   cardiolipin (1-16:0, 2-16:1, 3-18:0, 4-16:1) -> 1.37991 cardiolipin backbone + 0.256429 C16:0 chain + 0.508826 C16:1 chain + 0.284483 C18:0 chain  (cytoplasm)
   Note: pseudo-reaction part of the SLIMEr formalism (PR #112); units in mg/gDWh

144. cardiolipin (1-16:0, 2-16:1, 3-18:1, 4-16:1) [mitochondrial membrane] SLIME rxn
   cardiolipin (1-16:0, 2-16:1, 3-18:1, 4-16:1) -> 1.37587 cardiolipin backbone + 0.256429 C16:0 chain + 0.508826 C16:1 chain + 0.282467 C18:1 chain  (cytoplasm)
   Note: pseudo-reaction part of the SLIMEr formalism (PR #112); units in mg/gDWh

145. cardiolipin (1-16:0, 2-16:1, 3-16:0, 4-18:1) [mitochondrial membrane] SLIME rxn
   cardiolipin (1-16:0, 2-16:1, 3-16:0, 4-18:1) -> 1.37991 cardiolipin backbone + 0.512858 C16:0 chain + 0.254413 C16:1 chain + 0.282467 C18:1 chain  (cytoplasm)
   Note: pseudo-reaction part of the SLIMEr formalism (PR #112); units in mg/gDWh

146. cardiolipin (1-16:0, 2-16:1, 3-16:1, 4-18:1) [mitochondrial membrane] SLIME rxn
   cardiolipin (1-16:0, 2-16:1, 3-16:1, 4-18:1) -> 1.37587 cardiolipin backbone + 0.256429 C16:0 chain + 0.508826 C16:1 chain + 0.282467 C18:1 chain  (cytoplasm)
   Note: pseudo-reaction part of the SLIMEr formalism (PR #112); units in mg/gDWh

147. cardiolipin (1-16:1, 2-16:1, 3-16:0, 4-16:1) [mitochondrial membrane] SLIME rxn
   cardiolipin (1-16:1, 2-16:1, 3-16:0, 4-16:1) -> 1.34984 cardiolipin backbone + 0.256429 C16:0 chain + 0.763239 C16:1 chain  (cytoplasm)
   Note: pseudo-reaction part of the SLIMEr formalism (PR #112); units in mg/gDWh

148. cardiolipin (1-16:1, 2-16:1, 3-16:1, 4-16:1) [mitochondrial membrane] SLIME rxn
   cardiolipin (1-16:1, 2-16:1, 3-16:1, 4-16:1) -> 1.3458 cardiolipin backbone + 1.01765 C16:1 chain  (cytoplasm)
   Note: pseudo-reaction part of the SLIMEr formalism (PR #112); units in mg/gDWh

149. cardiolipin (1-16:1, 2-16:1, 3-18:0, 4-16:1) [mitochondrial membrane] SLIME rxn
   cardiolipin (1-16:1, 2-16:1, 3-18:0, 4-16:1) -> 1.37789 cardiolipin backbone + 0.763239 C16:1 chain + 0.284483 C18:0 chain  (cytoplasm)
   Note: pseudo-reaction part of the SLIMEr formalism (PR #112); units in mg/gDWh

150. cardiolipin (1-16:1, 2-16:1, 3-18:1, 4-16:1) [mitochondrial membrane] SLIME rxn
   cardiolipin (1-16:1, 2-16:1, 3-18:1, 4-16:1) -> 1.37386 cardiolipin backbone + 0.763239 C16:1 chain + 0.282467 C18:1 chain  (cytoplasm)
   Note: pseudo-reaction part of the SLIMEr formalism (PR #112); units in mg/gDWh

151. cardiolipin (1-16:1, 2-16:1, 3-16:0, 4-18:1) [mitochondrial membrane] SLIME rxn
   cardiolipin (1-16:1, 2-16:1, 3-16:0, 4-18:1) -> 1.37789 cardiolipin backbone + 0.256429 C16:0 chain + 0.508826 C16:1 chain + 0.282467 C18:1 chain  (cytoplasm)
   Note: pseudo-reaction part of the SLIMEr formalism (PR #112); units in mg/gDWh

152. cardiolipin (1-16:1, 2-16:1, 3-16:1, 4-18:1) [mitochondrial membrane] SLIME rxn
   cardiolipin (1-16:1, 2-16:1, 3-16:1, 4-18:1) -> 1.37386 cardiolipin backbone + 0.763239 C16:1 chain + 0.282467 C18:1 chain  (cytoplasm)
   Note: pseudo-reaction part of the SLIMEr formalism (PR #112); units in mg/gDWh

153. cardiolipin (1-18:0, 2-16:1, 3-16:0, 4-16:1) [mitochondrial membrane] SLIME rxn
   cardiolipin (1-18:0, 2-16:1, 3-16:0, 4-16:1) -> 1.37991 cardiolipin backbone + 0.256429 C16:0 chain + 0.508826 C16:1 chain + 0.284483 C18:0 chain  (cytoplasm)
   Note: pseudo-reaction part of the SLIMEr formalism (PR #112); units in mg/gDWh

154. cardiolipin (1-18:0, 2-16:1, 3-16:1, 4-16:1) [mitochondrial membrane] SLIME rxn
   cardiolipin (1-18:0, 2-16:1, 3-16:1, 4-16:1) -> 1.37587 cardiolipin backbone + 0.763239 C16:1 chain + 0.284483 C18:0 chain  (cytoplasm)
   Note: pseudo-reaction part of the SLIMEr formalism (PR #112); units in mg/gDWh

155. cardiolipin (1-18:0, 2-16:1, 3-18:0, 4-16:1) [mitochondrial membrane] SLIME rxn
   cardiolipin (1-18:0, 2-16:1, 3-18:0, 4-16:1) -> 1.40796 cardiolipin backbone + 0.508826 C16:1 chain + 0.568965 C18:0 chain  (cytoplasm)
   Note: pseudo-reaction part of the SLIMEr formalism (PR #112); units in mg/gDWh

156. cardiolipin (1-18:0, 2-16:1, 3-18:1, 4-16:1) [mitochondrial membrane] SLIME rxn
   cardiolipin (1-18:0, 2-16:1, 3-18:1, 4-16:1) -> 1.40393 cardiolipin backbone + 0.508826 C16:1 chain + 0.284483 C18:0 chain + 0.282467 C18:1 chain  (cytoplasm)
   Note: pseudo-reaction part of the SLIMEr formalism (PR #112); units in mg/gDWh

157. cardiolipin (1-18:0, 2-16:1, 3-16:0, 4-18:1) [mitochondrial membrane] SLIME rxn
   cardiolipin (1-18:0, 2-16:1, 3-16:0, 4-18:1) -> 1.40796 cardiolipin backbone + 0.256429 C16:0 chain + 0.254413 C16:1 chain + 0.284483 C18:0 chain + 0.282467 C18:1 chain  (cytoplasm)
   Note: pseudo-reaction part of the SLIMEr formalism (PR #112); units in mg/gDWh

158. cardiolipin (1-18:0, 2-16:1, 3-16:1, 4-18:1) [mitochondrial membrane] SLIME rxn
   cardiolipin (1-18:0, 2-16:1, 3-16:1, 4-18:1) -> 1.40393 cardiolipin backbone + 0.508826 C16:1 chain + 0.284483 C18:0 chain + 0.282467 C18:1 chain  (cytoplasm)
   Note: pseudo-reaction part of the SLIMEr formalism (PR #112); units in mg/gDWh

159. cardiolipin (1-18:1, 2-16:1, 3-16:0, 4-16:1) [mitochondrial membrane] SLIME rxn
   cardiolipin (1-18:1, 2-16:1, 3-16:0, 4-16:1) -> 1.37789 cardiolipin backbone + 0.256429 C16:0 chain + 0.508826 C16:1 chain + 0.282467 C18:1 chain  (cytoplasm)
   Note: pseudo-reaction part of the SLIMEr formalism (PR #112); units in mg/gDWh

160. cardiolipin (1-18:1, 2-16:1, 3-16:1, 4-16:1) [mitochondrial membrane] SLIME rxn
   cardiolipin (1-18:1, 2-16:1, 3-16:1, 4-16:1) -> 1.37386 cardiolipin backbone + 0.763239 C16:1 chain + 0.282467 C18:1 chain  (cytoplasm)
   Note: pseudo-reaction part of the SLIMEr formalism (PR #112); units in mg/gDWh

161. cardiolipin (1-18:1, 2-16:1, 3-18:0, 4-16:1) [mitochondrial membrane] SLIME rxn
   cardiolipin (1-18:1, 2-16:1, 3-18:0, 4-16:1) -> 1.40594 cardiolipin backbone + 0.508826 C16:1 chain + 0.284483 C18:0 chain + 0.282467 C18:1 chain  (cytoplasm)
   Note: pseudo-reaction part of the SLIMEr formalism (PR #112); units in mg/gDWh

162. cardiolipin (1-18:1, 2-16:1, 3-18:1, 4-16:1) [mitochondrial membrane] SLIME rxn
   cardiolipin (1-18:1, 2-16:1, 3-18:1, 4-16:1) -> 1.40191 cardiolipin backbone + 0.508826 C16:1 chain + 0.564934 C18:1 chain  (cytoplasm)
   Note: pseudo-reaction part of the SLIMEr formalism (PR #112); units in mg/gDWh

163. cardiolipin (1-18:1, 2-16:1, 3-16:0, 4-18:1) [mitochondrial membrane] SLIME rxn
   cardiolipin (1-18:1, 2-16:1, 3-16:0, 4-18:1) -> 1.40594 cardiolipin backbone + 0.256429 C16:0 chain + 0.254413 C16:1 chain + 0.564934 C18:1 chain  (cytoplasm)
   Note: pseudo-reaction part of the SLIMEr formalism (PR #112); units in mg/gDWh

164. cardiolipin (1-18:1, 2-16:1, 3-16:1, 4-18:1) [mitochondrial membrane] SLIME rxn
   cardiolipin (1-18:1, 2-16:1, 3-16:1, 4-18:1) -> 1.40191 cardiolipin backbone + 0.508826 C16:1 chain + 0.564934 C18:1 chain  (cytoplasm)
   Note: pseudo-reaction part of the SLIMEr formalism (PR #112); units in mg/gDWh

165. cardiolipin (1-16:0, 2-18:1, 3-16:0, 4-16:1) [mitochondrial membrane] SLIME rxn
   cardiolipin (1-16:0, 2-18:1, 3-16:0, 4-16:1) -> 1.37991 cardiolipin backbone + 0.512858 C16:0 chain + 0.254413 C16:1 chain + 0.282467 C18:1 chain  (cytoplasm)
   Note: pseudo-reaction part of the SLIMEr formalism (PR #112); units in mg/gDWh

166. cardiolipin (1-16:0, 2-18:1, 3-16:1, 4-16:1) [mitochondrial membrane] SLIME rxn
   cardiolipin (1-16:0, 2-18:1, 3-16:1, 4-16:1) -> 1.37587 cardiolipin backbone + 0.256429 C16:0 chain + 0.508826 C16:1 chain + 0.282467 C18:1 chain  (cytoplasm)
   Note: pseudo-reaction part of the SLIMEr formalism (PR #112); units in mg/gDWh

167. cardiolipin (1-16:0, 2-18:1, 3-18:0, 4-16:1) [mitochondrial membrane] SLIME rxn
   cardiolipin (1-16:0, 2-18:1, 3-18:0, 4-16:1) -> 1.40796 cardiolipin backbone + 0.256429 C16:0 chain + 0.254413 C16:1 chain + 0.284483 C18:0 chain + 0.282467 C18:1 chain  (cytoplasm)
   Note: pseudo-reaction part of the SLIMEr formalism (PR #112); units in mg/gDWh

168. cardiolipin (1-16:0, 2-18:1, 3-18:1, 4-16:1) [mitochondrial membrane] SLIME rxn
   cardiolipin (1-16:0, 2-18:1, 3-18:1, 4-16:1) -> 1.40393 cardiolipin backbone + 0.256429 C16:0 chain + 0.254413 C16:1 chain + 0.564934 C18:1 chain  (cytoplasm)
   Note: pseudo-reaction part of the SLIMEr formalism (PR #112); units in mg/gDWh

169. cardiolipin (1-16:0, 2-18:1, 3-16:0, 4-18:1) [mitochondrial membrane] SLIME rxn
   cardiolipin (1-16:0, 2-18:1, 3-16:0, 4-18:1) -> 1.40796 cardiolipin backbone + 0.512858 C16:0 chain + 0.564934 C18:1 chain  (cytoplasm)
   Note: pseudo-reaction part of the SLIMEr formalism (PR #112); units in mg/gDWh

170. cardiolipin (1-16:0, 2-18:1, 3-16:1, 4-18:1) [mitochondrial membrane] SLIME rxn
   cardiolipin (1-16:0, 2-18:1, 3-16:1, 4-18:1) -> 1.40393 cardiolipin backbone + 0.256429 C16:0 chain + 0.254413 C16:1 chain + 0.564934 C18:1 chain  (cytoplasm)
   Note: pseudo-reaction part of the SLIMEr formalism (PR #112); units in mg/gDWh

171. cardiolipin (1-16:1, 2-18:1, 3-16:0, 4-16:1) [mitochondrial membrane] SLIME rxn
   cardiolipin (1-16:1, 2-18:1, 3-16:0, 4-16:1) -> 1.37789 cardiolipin backbone + 0.256429 C16:0 chain + 0.508826 C16:1 chain + 0.282467 C18:1 chain  (cytoplasm)
   Note: pseudo-reaction part of the SLIMEr formalism (PR #112); units in mg/gDWh

172. cardiolipin (1-16:1, 2-18:1, 3-16:1, 4-16:1) [mitochondrial membrane] SLIME rxn
   cardiolipin (1-16:1, 2-18:1, 3-16:1, 4-16:1) -> 1.37386 cardiolipin backbone + 0.763239 C16:1 chain + 0.282467 C18:1 chain  (cytoplasm)
   Note: pseudo-reaction part of the SLIMEr formalism (PR #112); units in mg/gDWh

173. cardiolipin (1-16:1, 2-18:1, 3-18:0, 4-16:1) [mitochondrial membrane] SLIME rxn
   cardiolipin (1-16:1, 2-18:1, 3-18:0, 4-16:1) -> 1.40594 cardiolipin backbone + 0.508826 C16:1 chain + 0.284483 C18:0 chain + 0.282467 C18:1 chain  (cytoplasm)
   Note: pseudo-reaction part of the SLIMEr formalism (PR #112); units in mg/gDWh

174. cardiolipin (1-16:1, 2-18:1, 3-18:1, 4-16:1) [mitochondrial membrane] SLIME rxn
   cardiolipin (1-16:1, 2-18:1, 3-18:1, 4-16:1) -> 1.40191 cardiolipin backbone + 0.508826 C16:1 chain + 0.564934 C18:1 chain  (cytoplasm)
   Note: pseudo-reaction part of the SLIMEr formalism (PR #112); units in mg/gDWh

175. cardiolipin (1-16:1, 2-18:1, 3-16:0, 4-18:1) [mitochondrial membrane] SLIME rxn
   cardiolipin (1-16:1, 2-18:1, 3-16:0, 4-18:1) -> 1.40594 cardiolipin backbone + 0.256429 C16:0 chain + 0.254413 C16:1 chain + 0.564934 C18:1 chain  (cytoplasm)
   Note: pseudo-reaction part of the SLIMEr formalism (PR #112); units in mg/gDWh

176. cardiolipin (1-16:1, 2-18:1, 3-16:1, 4-18:1) [mitochondrial membrane] SLIME rxn
   cardiolipin (1-16:1, 2-18:1, 3-16:1, 4-18:1) -> 1.40191 cardiolipin backbone + 0.508826 C16:1 chain + 0.564934 C18:1 chain  (cytoplasm)
   Note: pseudo-reaction part of the SLIMEr formalism (PR #112); units in mg/gDWh

177. cardiolipin (1-18:1, 2-18:1, 3-16:0, 4-16:1) [mitochondrial membrane] SLIME rxn
   cardiolipin (1-18:1, 2-18:1, 3-16:0, 4-16:1) -> 1.40594 cardiolipin backbone + 0.256429 C16:0 chain + 0.254413 C16:1 chain + 0.564934 C18:1 chain  (cytoplasm)
   Note: pseudo-reaction part of the SLIMEr formalism (PR #112); units in mg/gDWh

178. cardiolipin (1-18:1, 2-18:1, 3-16:1, 4-16:1) [mitochondrial membrane] SLIME rxn
   cardiolipin (1-18:1, 2-18:1, 3-16:1, 4-16:1) -> 1.40191 cardiolipin backbone + 0.508826 C16:1 chain + 0.564934 C18:1 chain  (cytoplasm)
   Note: pseudo-reaction part of the SLIMEr formalism (PR #112); units in mg/gDWh

179. cardiolipin (1-18:1, 2-18:1, 3-18:0, 4-16:1) [mitochondrial membrane] SLIME rxn
   cardiolipin (1-18:1, 2-18:1, 3-18:0, 4-16:1) -> 1.434 cardiolipin backbone + 0.254413 C16:1 chain + 0.284483 C18:0 chain + 0.564934 C18:1 chain  (cytoplasm)
   Note: pseudo-reaction part of the SLIMEr formalism (PR #112); units in mg/gDWh

180. cardiolipin (1-18:1, 2-18:1, 3-18:1, 4-16:1) [mitochondrial membrane] SLIME rxn
   cardiolipin (1-18:1, 2-18:1, 3-18:1, 4-16:1) -> 1.42997 cardiolipin backbone + 0.254413 C16:1 chain + 0.8474 C18:1 chain  (cytoplasm)
   Note: pseudo-reaction part of the SLIMEr formalism (PR #112); units in mg/gDWh

181. cardiolipin (1-18:1, 2-18:1, 3-16:0, 4-18:1) [mitochondrial membrane] SLIME rxn
   cardiolipin (1-18:1, 2-18:1, 3-16:0, 4-18:1) -> 1.434 cardiolipin backbone + 0.256429 C16:0 chain + 0.8474 C18:1 chain  (cytoplasm)
   Note: pseudo-reaction part of the SLIMEr formalism (PR #112); units in mg/gDWh

182. cardiolipin (1-18:1, 2-18:1, 3-16:1, 4-18:1) [mitochondrial membrane] SLIME rxn
   cardiolipin (1-18:1, 2-18:1, 3-16:1, 4-18:1) -> 1.42997 cardiolipin backbone + 0.254413 C16:1 chain + 0.8474 C18:1 chain  (cytoplasm)
   Note: pseudo-reaction part of the SLIMEr formalism (PR #112); units in mg/gDWh

183. cardiolipin (1-16:0, 2-16:1, 3-18:1, 4-18:1) [mitochondrial membrane] SLIME rxn
   cardiolipin (1-16:0, 2-16:1, 3-18:1, 4-18:1) -> 1.40393 cardiolipin backbone + 0.256429 C16:0 chain + 0.254413 C16:1 chain + 0.564934 C18:1 chain  (cytoplasm)
   Note: pseudo-reaction part of the SLIMEr formalism (PR #112); units in mg/gDWh

184. cardiolipin (1-16:1, 2-16:1, 3-18:1, 4-18:1) [mitochondrial membrane] SLIME rxn
   cardiolipin (1-16:1, 2-16:1, 3-18:1, 4-18:1) -> 1.40191 cardiolipin backbone + 0.508826 C16:1 chain + 0.564934 C18:1 chain  (cytoplasm)
   Note: pseudo-reaction part of the SLIMEr formalism (PR #112); units in mg/gDWh

185. cardiolipin (1-18:0, 2-16:1, 3-18:1, 4-18:1) [mitochondrial membrane] SLIME rxn
   cardiolipin (1-18:0, 2-16:1, 3-18:1, 4-18:1) -> 1.43198 cardiolipin backbone + 0.254413 C16:1 chain + 0.284483 C18:0 chain + 0.564934 C18:1 chain  (cytoplasm)
   Note: pseudo-reaction part of the SLIMEr formalism (PR #112); units in mg/gDWh

186. cardiolipin (1-18:1, 2-16:1, 3-18:1, 4-18:1) [mitochondrial membrane] SLIME rxn
   cardiolipin (1-18:1, 2-16:1, 3-18:1, 4-18:1) -> 1.42997 cardiolipin backbone + 0.254413 C16:1 chain + 0.8474 C18:1 chain  (cytoplasm)
   Note: pseudo-reaction part of the SLIMEr formalism (PR #112); units in mg/gDWh

187. cardiolipin (1-16:0, 2-18:1, 3-18:1, 4-18:1) [mitochondrial membrane] SLIME rxn
   cardiolipin (1-16:0, 2-18:1, 3-18:1, 4-18:1) -> 1.43198 cardiolipin backbone + 0.256429 C16:0 chain + 0.8474 C18:1 chain  (cytoplasm)
   Note: pseudo-reaction part of the SLIMEr formalism (PR #112); units in mg/gDWh

188. cardiolipin (1-16:1, 2-18:1, 3-18:1, 4-18:1) [mitochondrial membrane] SLIME rxn
   cardiolipin (1-16:1, 2-18:1, 3-18:1, 4-18:1) -> 1.42997 cardiolipin backbone + 0.254413 C16:1 chain + 0.8474 C18:1 chain  (cytoplasm)
   Note: pseudo-reaction part of the SLIMEr formalism (PR #112); units in mg/gDWh